# Cardiolipin Biosynthesis CL(13:0/15:0/i-15:0/i-15:0) (SMP0666803)

Organism: Rattus norvegicus
Category: Metabolite Pathway / Metabolic
Propagated by homology from SMP0226089

## Summary
Cardiolipin (CL) is an important component of the inner mitochondrial membrane where it constitutes about 20% of the total lipid composition. It is essential for the optimal function of numerous enzymes that are involved in mitochondrial energy metabolism (Wikipedia). Cardiolipin biosynthesis occurs mainly in the mitochondria, but there also exists an alternative synthesis route for CDP-diacylglycerol that takes place in the endoplasmic reticulum. This second route may supplement this pathway. All membrane-localized enzymes are coloured dark green in the image. First, dihydroxyacetone phosphate (or glycerone phosphate) from glycolysis is used by the cytosolic enzyme glycerol-3-phosphate dehydrogenase [NAD(+)] to synthesize sn-glycerol 3-phosphate. Second, the mitochondrial outer membrane enzyme glycerol-3-phosphate acyltransferase esterifies an acyl-group to the sn-1 position of sn-glycerol 3-phosphate to form 1-acyl-sn-glycerol 3-phosphate (lysophosphatidic acid or LPA). Third, the enzyme 1-acyl-sn-glycerol-3-phosphate acyltransferase converts LPA into phosphatidic acid (PA or 1,2-diacyl-sn-glycerol 3-phosphate) by esterifying an acyl-group to the sn-2 position of the glycerol backbone. PA is then transferred to the inner mitochondrial membrane to continue cardiolipin synthesis. Fourth, magnesium-dependent phosphatidate cytidylyltransferase catalyzes the conversion of PA into CDP-diacylglycerol. Fifth, CDP-diacylglycerol--glycerol-3-phosphate 3-phosphatidyltransferase synthesizes phosphatidylglycerophosphate (PGP). Sixth, phosphatidylglycerophosphatase and protein-tyrosine phosphatase dephosphorylates PGP to form phosphatidylglycerol (PG). Last, cardiolipin synthase catalyzes the synthesis of cardiolipin by transferring a phosphatidyl group from a second CDP-diacylglycerol to PG. It requires a divalent metal cation cofactor.

## References
PMID 15057822, PMID 22673903, PMID 15489334, PMID 15632090